Path2Models BMID000000142565: Synthesis and degradation of ketone bodies
Organism: Stanieria cyanosphaera (strain ATCC 29371 / PCC 7437)
1 reaction and 1 gene.
The model assigns no subsystems; reactions are grouped by the KEGG pathway of their KEGG reaction, so a group may be only a fragment of its pathway. Arrows are two-way because the pipeline did not curate directions.

1. Acetyl-CoA:acetyl-CoA C-acetyltransferase (MNXR341_i), EC 2.3.1.16, 2.3.1.9
   CoA + acetoacetyl-CoA(4-) ⇌ 2 acetyl-CoA(4-)  (intracellular)
   Genes: Sta7437_4259
   KEGG R00238